# Sulfur metabolism - Variovorax sp. PAMC26660
KEGG pathway vaz00920
Organism: Variovorax sp. PAMC26660 (Prokaryotes > Bacteria > Betaproteobacteria > Variovorax)
Derived from the reference map by orthology, which does not show that the pathway is active here.
Class: Metabolism > Energy metabolism

Sulfur is an essential element for life and the metabolism of organic sulfur compounds plays an important role in the global sulfur cycle. Sulfur occurs in various oxidation states ranging from +6 in sulfate to -2 in sulfide (H2S). Sulfate reduction can occur in both an energy consuming assimilatory pathway and an energy producing dissimilatory pathway. The assimilatory pathway, which is found in a wide range of organisms, produces reduced sulfur compounds for the biosynthesis of S-containing amino acids and does not lead to direct excretion of sulfide. In the dissimilatory pathway, which is restricted to obligatory anaerobic bacterial and archaeal lineages, sulfate (or sulfur) is the terminal electron acceptor of the respiratory chain producing large quantities of inorganic sulfide. Both pathways start from the activation of sulfate by reaction with ATP to form adenylyl sulfate (APS). In the assimilatory pathway APS is converted to 3'-phosphoadenylyl sulfate (PAPS) and then reduced to sulfite, and sulfite is further reduced to sulfide by the assimilatory sulfite reductase. In the dissimilatory pathway APS is directly reduced to sulfite, and sulfite is further reduced to sulfide by the dissimilatory sulfite reductase. The capacity for oxidation of sulfur is quite widespread among bacteria and archaea, comprising phototrophs and chemolithoautotrophs. The SOX (sulfur-oxidation) system is a well-known sulfur oxidation pathway and is found in both photosynthetic and non-photosynthetic sulfur-oxidizing bacteria. Green sulfur bacteria and purple sulfur bacteria carry out anoxygenic photosynthesis with reduced sulfur compounds such as sulfide and elemental sulfur, as well as thiosulfate (in some species with the SOX system), as the electron donor for photoautotrophic growth. In some chemolithoautotrophic sulfur oxidizers (such as Thiobacillus denitrificans), it has been suggested that dissimilatory sulfur reduction enzymes operate in the reverse direction, forming a sulfur oxidation pathway from sulfite to APS and then to sulfate.

## Cysteine biosynthesis, serine => cysteine (module M00021, complete in this genome)
(1) L-Serine => O-Acetyl-L-serine. L-Serine + Acetyl-CoA <=> O-Acetyl-L-serine + CoA (R00586, EC 2.3.1.30). Catalysed by serine O-acetyltransferase: cysE (H7F35_00385), H7F35_30680.
(2) O-Acetyl-L-serine + Hydrogen sulfide => L-Cysteine. O-Acetyl-L-serine + Hydrogen sulfide <=> L-Cysteine + Acetate (R00897, EC 2.5.1.47). Catalysed by cysteine synthase: cysK (H7F35_16445), H7F35_34475.

## Assimilatory sulfate reduction, sulfate => H2S (module M00176, partly present)
(1) Sulfate <=> Adenylyl sulfate. ATP + Sulfate <=> Diphosphate + Adenylyl sulfate (R00529, EC 2.7.7.4). Catalysed by sulfate adenylyltransferase subunit 1: H7F35_27870; sulfate adenylyltransferase subunit 2: cysD (H7F35_27875).
(2) Adenylyl sulfate => 3'-Phosphoadenylyl sulfate. Reaction R00509. No gene is listed for this step.
(3) 3'-Phosphoadenylyl sulfate => Sulfite. Thioredoxin + 3'-Phosphoadenylyl sulfate <=> Thioredoxin disulfide + Sulfite + Adenosine 3',5'-bisphosphate (R02021, EC 1.8.4.8). Catalysed by phosphoadenosine phosphosulfate reductase: H7F35_27880.
(4) Sulfite <=> Hydrogen sulfide. Hydrogen sulfide + 3 NADP+ + 3 H2O <=> Sulfite + 3 NADPH + 3 H+ (R00858, EC 1.8.1.2). Catalysed by sulfite reductase (NADPH) flavoprotein alpha-component: H7F35_23355; sulfite reductase (NADPH) hemoprotein beta-component: H7F35_27890.

## Dimethylsulfoniopropionate (DMSP) degradation, demethylation pathway, DMSP => methanethiol (module M00990, partly present)
(1) S,S-Dimethyl-beta-propiothetin => 3-(Methylthio)propanoate. Reaction R10333. No gene is listed for this step.
(2) 3-(Methylthio)propanoate => 3-(Methylthio)propanoyl-CoA. ATP + 3-(Methylthio)propanoate + CoA <=> AMP + Diphosphate + 3-(Methylthio)propanoyl-CoA (R10820, EC 6.2.1.44). Catalysed by 3-(methylthio)propionyl---CoA ligase: H7F35_07535, H7F35_30365.
(3) 3-(Methylthio)propanoyl-CoA => 3-(Methylthio)acryloyl-CoA. 3-(Methylthio)propanoyl-CoA + Acceptor <=> 3-(Methylthio)acryloyl-CoA + Reduced acceptor (R11130, EC 1.3.99.41). Catalysed by 3-(methylsulfanyl)propanoyl-CoA dehydrogenase: H7F35_16115, H7F35_24285.
(4) 3-(Methylthio)acryloyl-CoA => Methanethiol + Acetaldehyde. 3-(Methylthio)acryloyl-CoA + 2 H2O <=> Acetaldehyde + Methanethiol + CoA + CO2 (R10936, EC 4.2.1.155). Catalysed by (methylthio)acryloyl-CoA hydratase: H7F35_06625, H7F35_34340.

## Further reactions
Thiosulfate => Sulfate. Thiosulfate + 5 H2O + 8 Ferricytochrome c <=> 2 Sulfate + 8 Ferrocytochrome c + 10 H+ (R10151). Catalysed by L-cysteine S-thiosulfotransferase: soxA (H7F35_09890); L-cysteine S-thiosulfotransferase: soxX (H7F35_09885); S-sulfosulfanyl-L-cysteine sulfohydrolase: soxB (H7F35_09880); sulfane dehydrogenase subunit SoxC: soxC (H7F35_09910); sulfur-oxidizing protein SoxY: soxY (H7F35_09900); sulfur-oxidizing protein SoxZ: soxZ (H7F35_09895); S-disulfanyl-L-cysteine oxidoreductase SoxD: H7F35_09905.
O-Succinyl-L-homoserine + Hydrogen sulfide => Succinate + L-Homocysteine. O-Succinyl-L-homoserine + Hydrogen sulfide <=> L-Homocysteine + Succinate (R01288, EC 2.5.1.-). Catalysed by O-succinylhomoserine sulfhydrylase: H7F35_01880.
Sulfite => Sulfate. Sulfite + Quinone + H2O <=> Sulfate + Hydroquinone (R11487, EC 1.8.5.6). Catalysed by sulfite dehydrogenase (quinone) subunit SoeA: H7F35_02225; sulfite dehydrogenase (quinone) subunit SoeB: H7F35_02220; sulfite dehydrogenase (quinone) subunit SoeC: H7F35_02215.
Thiosulfate => Sulfite. Thiosulfate + Cyanide ion <=> Sulfite + Thiocyanate (R01931, EC 2.8.1.1). Catalysed by thiosulfate/3-mercaptopyruvate sulfurtransferase: H7F35_20920.
L-Homoserine => O-Succinyl-L-homoserine. Succinyl-CoA + L-Homoserine <=> CoA + O-Succinyl-L-homoserine (R01777, EC 2.3.1.46). Catalysed by homoserine O-acetyltransferase/O-succinyltransferase: H7F35_11720, H7F35_12675.
Alkanesulfonate => Sulfite. Alkanesulfonate + Reduced FMN + Oxygen <=> Aldehyde + FMN + Sulfite + H2O (R07210, EC 1.14.14.5). Catalysed by FMN reductase: ssuE (H7F35_30765); alkanesulfonate monooxygenase: H7F35_02690, ssuD (H7F35_30750).
Methanesulfonic acid => Sulfite. Methanesulfonic acid + Reduced FMN + Oxygen <=> FMN + Sulfite + H2O + Formaldehyde (R10206, EC 1.14.14.34, 1.14.14.5). Catalysed by FMN reductase: ssuE; alkanesulfonate monooxygenase: H7F35_02690, ssuD.

## Other genes on the map
H7F35_02510: taurine transport system permease protein [K15552]
H7F35_02515: taurine transport system ATP-binding protein [K10831; EC 7.6.2.7]
tauA (H7F35_02520): taurine ABC transporter substrate-binding protein [K15551]
H7F35_02660: sulfonate transport system substrate-binding protein [K15553]
H7F35_02670: sulfonate transport system ATP-binding protein [K15555; EC 7.6.2.14]
H7F35_02675: sulfonate transport system permease protein [K15554]
H7F35_02680: sulfonate transport system substrate-binding protein [K15553]
H7F35_02695: sulfonate transport system substrate-binding protein [K15553]
H7F35_02705: sulfonate transport system substrate-binding protein [K15553]
H7F35_17180: sulfonate transport system substrate-binding protein [K15553]
H7F35_17185: sulfonate transport system ATP-binding protein [K15555; EC 7.6.2.14]
H7F35_17190: sulfonate transport system permease protein [K15554]
H7F35_18160: sulfonate transport system permease protein [K15554]
H7F35_18165: sulfonate transport system ATP-binding protein [K15555; EC 7.6.2.14]
H7F35_18170: sulfonate transport system substrate-binding protein [K15553]
H7F35_27435: sulfonate transport system substrate-binding protein [K15553]
H7F35_27440: sulfonate transport system ATP-binding protein [K15555; EC 7.6.2.14]
H7F35_27445: sulfonate transport system permease protein [K15554]
H7F35_30570: sulfate/thiosulfate transport system ATP-binding protein [K02045; EC 7.3.2.3]
cysW (H7F35_30575): sulfate ABC transporter permease subunit CysW [K02047]
cysT (H7F35_30580): sulfate ABC transporter permease subunit CysT [K02046]
H7F35_30585: sulfate/thiosulfate transport system substrate-binding protein [K02048]
H7F35_30630: sulfonate transport system substrate-binding protein [K15553]
H7F35_30695: sulfonate transport system ATP-binding protein [K15555; EC 7.6.2.14]
H7F35_30700: sulfonate transport system permease protein [K15554]
H7F35_30705: sulfonate transport system permease protein [K15554]
H7F35_30715: sulfonate transport system substrate-binding protein [K15553]
H7F35_30735: sulfonate transport system ATP-binding protein [K15555; EC 7.6.2.14]
H7F35_30740: sulfonate transport system substrate-binding protein [K15553]
ssuC (H7F35_30745): aliphatic sulfonate ABC transporter permease SsuC [K15554]
H7F35_30755: sulfonate transport system substrate-binding protein [K15553]
H7F35_30770: sulfate/thiosulfate transport system substrate-binding protein [K23163]

## Compounds on the reference map, across all species
Acetate; Succinate; 3'-Phosphoadenylyl sulfate; Adenosine 3',5'-bisphosphate; Sulfate; L-Serine; L-Methionine; Acetaldehyde; Sulfur; Sulfite; L-Cysteine; L-Homocysteine; Propanoate; Adenylyl sulfate; Taurine; L-Homoserine; Hydrogen sulfide; Thiosulfate; Methanethiol; Acrylic acid; Dimethyl sulfide; Propenoyl-CoA; O-Acetyl-L-serine; 3-Hydroxypropanoate; O-Succinyl-L-homoserine; 4-Methylthio-2-oxobutanoic acid; Trithionate; Tetrathionate; S-Methyl-L-methionine; 2-(Methylthio)ethanesulfonate; S,S-Dimethyl-beta-propiothetin; 3-(Methylthio)propanoate; Dimethyl sulfone; Dimethyl sulfoxide; Methanesulfonic acid; Alkanesulfonate; S-Sulfanylglutathione; Polysulfide; 3-(Methylthio)propanoyl-CoA; 3-(Methylthio)acryloyl-CoA; (2R)-2-Hydroxy-4-(methylsulfanyl)butanoate; (2R)-4-(Dimethylsulfaniumyl)-2-hydroxybutanoate; Protein-trisulfide; 3-Aminopropyl(dimethyl)sulfanium; 3-Dimethylsulfoniopropionaldehyde

## Modules complete in this genome
Cysteine biosynthesis, serine => cysteine (M00021)
Sulfur oxidation, SOX system, thiosulfate => sulfate (M00595)

## Related pathways
Glycine, serine and threonine metabolism; Cysteine and methionine metabolism; Propanoate metabolism; Methane metabolism; Other carbon fixation pathways
